Valine, Leucine, and Isoleucine Metabolism in an organism or community that the file does not name
Subsystem of 164 (SBRG/bigg_models), a genome-scale metabolic model of an organism or community that the file does not name. It holds 15 reactions and 14 genes.

1. Acetolactate synthase, EC 2.2.1.6
   H+ + 2 Pyruvate => CO2 + (S)-2-Acetolactate  (cytosol)
   Genes: (SFxv_4123 and SFxv_4122) or (SFxv_0076 and SFxv_0077)

2. Ketol-acid reductoisomerase (2,3-dihydroxy-3-methylbutanoate), EC 1.1.1.383, 1.1.1.86
   (R)-2,3-Dihydroxy-3-methylbutanoate + NADP+ <=> (S)-2-Acetolactate + H+ + NADPH  (cytosol)
   Genes: SFxv_4194

3. Dihydroxy-acid dehydratase (2,3-dihydroxy-3-methylbutanoate), EC 4.2.1.9
   (R)-2,3-Dihydroxy-3-methylbutanoate => H2O + 3-Methyl-2-oxobutanoate  (cytosol)
   Genes: SFxv_4192

4. 2-isopropylmalate synthase, EC 2.3.3.13
   H2O + Acetyl-CoA + 3-Methyl-2-oxobutanoate => H+ + CoA + 3-Carboxy-3-hydroxy-4-methylpentanoate  (cytosol)
   Genes: SFxv_0073

5. 2-isopropylmalate hydratase, EC 4.2.1.33
   H2O + 2-Isopropylmaleate <=> 3-Carboxy-3-hydroxy-4-methylpentanoate  (cytosol)
   Genes: SFxv_0070 and SFxv_0071

6. Valine transaminase, EC 2.6.1.42, 2.6.1.6
   2-Oxoglutarate + L-Valine <=> 3-Methyl-2-oxobutanoate + L-Glutamate  (cytosol)
   Genes: SFxv_4191

7. Isoleucine transaminase, EC 2.6.1.42
   L-Isoleucine + 2-Oxoglutarate <=> L-Glutamate + (S)-3-Methyl-2-oxopentanoate  (cytosol)
   Genes: SFxv_4191

8. Leucine transaminase (irreversible), EC 2.6.1.42, 2.6.1.6, 2.6.1.67
   4-Methyl-2-oxopentanoate + L-Glutamate => 2-Oxoglutarate + L-Leucine  (cytosol)
   Genes: SFxv_4191 or SFxv_4527

9. 3-isopropylmalate dehydrogenase, EC 1.1.1.85
   3-Carboxy-2-hydroxy-4-methylpentanoate + NAD+ => 3-Carboxy-4-methyl-2-oxopentanoate + H+ + NADH  (cytosol)
   Genes: SFxv_0072

10. 2-Oxo-4-methyl-3-carboxypentanoate decarboxylation, EC 1.1.1.85
   H+ + 3-Carboxy-4-methyl-2-oxopentanoate => CO2 + 4-Methyl-2-oxopentanoate  (cytosol)
   Genes: none (spontaneous)

11. 3-isopropylmalate dehydratase, EC 4.2.1.33
   3-Carboxy-2-hydroxy-4-methylpentanoate <=> H2O + 2-Isopropylmaleate  (cytosol)
   Genes: SFxv_0070 and SFxv_0071

12. L-threonine deaminase, EC 4.3.1.19
   L-Threonine => Ammonium + 2-Oxobutanoate  (cytosol)
   Genes: SFxv_3464 or SFxv_4193

13. 2-aceto-2-hydroxybutanoate synthase, EC 2.2.1.6
   2-Oxobutanoate + H+ + Pyruvate => CO2 + (S)-2-Aceto-2-hydroxybutanoate  (cytosol)
   Genes: (SFxv_4123 and SFxv_4122) or (SFxv_0076 and SFxv_0077)

14. Ketol-acid reductoisomerase (2-Acetolactate), EC 1.1.1.86
   NADPH + (S)-2-Aceto-2-hydroxybutanoate + H+ <=> NADP+ + (R)-2,3-Dihydroxy-3-methylpentanoate  (cytosol)
   Genes: SFxv_4194

15. Dihydroxy-acid dehydratase (2,3-dihydroxy-3-methylpentanoate), EC 4.2.1.9
   (R)-2,3-Dihydroxy-3-methylpentanoate => H2O + (S)-3-Methyl-2-oxopentanoate  (cytosol)
   Genes: SFxv_4192

Genes: SFxv_4123, SFxv_4122, SFxv_0076, SFxv_0077, SFxv_4192, SFxv_4191, SFxv_0072, SFxv_0070, SFxv_0071, SFxv_0073, SFxv_4194, SFxv_4527, SFxv_3464, SFxv_4193